Histidine metabolism in Agrobacterium tumefaciens CCNWGS0286
Subsystem of AGORA2 Agrobacterium tumefaciens CCNWGS0286, a genome-scale metabolic model of Agrobacterium tumefaciens CCNWGS0286, version 2.01. It holds 18 reactions and 26 genes.

1. ATP phosphoribosyltransferase, EC 2.4.2.17
   ATP + 5-Phospho-alpha-D-ribose 1-diphosphate → Diphosphate + 1-(5-Phosphoribosyl)-ATP  (cytosol)
   Genes: 1082932.3.685_1.peg or 1082932.3.686_2.peg

2. phosphoribosyl-ATP pyrophosphatase, EC 3.6.1.31
   H2O + 1-(5-Phosphoribosyl)-ATP → H+ + Diphosphate + 1-(5-Phosphoribosyl)-AMP  (cytosol)
   Genes: 1082932.3.2192_4.peg

3. phosphoribosyl-AMP cyclohydrolase, EC 3.5.4.19
   H2O + 1-(5-Phosphoribosyl)-AMP → 1-(5-Phosphoribosyl)-5-[(5-phosphoribosylamino)methylideneamino]imidazole-4-carboxamide  (cytosol)
   Genes: 1082932.3.3708_5.peg

4. 1-(5-phosphoribosyl)-5-[(5-phosphoribosylamino)methylideneamino)imidazole-4-carboxamide isomerase, EC 5.3.1.16
   1-(5-Phosphoribosyl)-5-[(5-phosphoribosylamino)methylideneamino]imidazole-4-carboxamide ⇌ 5-[(5-phospho-1-deoxyribulos-1-ylamino)methylideneamino]-1-(5-phosphoribosyl)imidazole-4-carboxamide  (cytosol)
   Genes: 1082932.3.2194_6.peg

5. Imidazole-glycerol-3-phosphate synthase, EC 2.4.2.-
   L-glutamine + 5-[(5-phospho-1-deoxyribulos-1-ylamino)methylideneamino]-1-(5-phosphoribosyl)imidazole-4-carboxamide → 5-Amino-1-(5-Phospho-D-ribosyl)imidazole-4-carboxamide + D-erythro-1-(Imidazol-4-yl)glycerol 3-phosphate + L-glutamate + H+  (cytosol)
   Genes: 1082932.3.2195_7.peg

6. imidazoleglycerol-phosphate dehydratase, EC 4.2.1.19
   D-erythro-1-(Imidazol-4-yl)glycerol 3-phosphate → H2O + 3-(Imidazol-4-yl)-2-oxopropyl phosphate  (cytosol)
   Genes: 1082932.3.2197_8.peg

7. Histidinol-phosphate aminotransferase (EC 2.6.1.9)
   2-Oxoglutarate + L-Histidinol phosphate ⇌ L-glutamate + 3-(Imidazol-4-yl)-2-oxopropyl phosphate  (cytosol)
   Genes: 1082932.3.4730_9.peg

8. Nforglu[c] amidohydrolase, EC 3.5.1.68
   H2O + N-Formyl-L-glutamate ⇌ Formate + L-glutamate  (cytosol)
   Genes: ATCR1_RS12595 or ATCR1_RS12355

9. histidinol-phosphatase, EC 3.1.3.15
   H2O + L-Histidinol phosphate → L-Histidinol + phosphate  (cytosol)
   Genes: 1082932.3.2565_12.peg

10. histidinol dehydrogenase, EC 1.1.1.23
   H2O + L-Histidinol + 2 NAD+ → 3 H+ + L-histidine + 2 NADH  (cytosol)
   Genes: 1082932.3.828_15.peg

11. Histidase, EC 4.3.1.3
   L-histidine → Ammonium + Urocanate  (cytosol)
   Genes: ATCR1_RS13025 or ATCR1_RS12350

12. Urocanase, EC 4.2.1.49
   H2O + Urocanate → 4-Imidazolone-5-propanoate  (cytosol)
   Genes: ATCR1_RS12360

13. Imidazolonepropionase, EC 3.5.2.7
   4-Imidazolone-5-propanoate + H2O → N-Formimidoyl-L-glutamate + H+  (cytosol)
   Genes: ATCR1_RS12345

14. N-Formimino-L-glutamate iminohydrolase, EC 3.5.3.8
   N-Formimidoyl-L-glutamate + H2O + H+ ⇌ N-Formyl-L-glutamate + Ammonium  (cytosol)
   Genes: ATCR1_RS12340

15. L-histidinol:NAD+ oxidoreductase
   L-Histidinol + NAD+ ⇌ H+ + L-Histidinal + NADH  (cytosol)
   Genes: ATCR1_RS04005

16. L-histidinal:NAD+ oxidoreductase
   H2O + L-Histidinal + NAD+ → 2 H+ + L-histidine + NADH  (cytosol)
   Genes: ATCR1_RS04005

17. Imidazole Acetaldeyde Dehydrogenase, EC 1.2.1.3
   H2O + imidazole-4-acetaldehyde + NAD+ → 2 H+ + imidazol-4-ylacetate + NADH  (cytosol)
   Genes: ATCR1_RS08370 or ATCR1_RS06895 or ATCR1_RS06290 or ATCR1_RS20475 or ATCR1_RS15060 or ATCR1_RS18920

18. iad[c] amidohydrolase, EC 3.5.1.4
   H2O + Indole-3-acetamide → indole-3-acetate + Ammonium  (cytosol)
   Genes: ATCR1_RS22450 or ATCR1_RS15615